Pentose and glucuronate interconversions in Staphylococcus aureus subsp aureus 21345
Subsystem of AGORA2 Staphylococcus aureus subsp aureus 21345, a genome-scale metabolic model of Staphylococcus aureus subsp aureus 21345, version 2.01. It holds 3 reactions and 3 genes.

1. L-arabinitol:NADP oxidoreductase (ABTOXy), EC 1.1.1.21
   L-arabinitol + Nicotinamide adenine dinucleotide phosphate <=> L-arabinose + proton + Nicotinamide adenine dinucleotide phosphate - reduced  (cytosol)
   Genes: SA21345_RS10545 or SA21345_RS08880

2. L-ribulose-5-phosphate 3-epimerase (RB5PE), EC 5.1.3.22, 5.-.-.-
   L-Ribulose 5-phosphate <=> L-Xylulose 5-phosphate  (cytosol)
   Genes: 904774.3.2400_38.peg

3. UDPglucoseNAD+ oxidoreductase (UDPGDr), EC 1.1.1.22
   Water + 2 Nicotinamide adenine dinucleotide + UDPglucose <=> 3 proton + 2 Nicotinamide adenine dinucleotide - reduced + UDP-D-glucuronate  (cytosol)